SRR9275361.asm1 (Gibbons-Lab/2021_microbiome_course_data): Polyprenyl Metabolism
Organism: an organism or community that the file does not name
8 reactions and 3 genes.
The model file names no subsystems; reactions are grouped by the subsystem or pathway that their identifiers have in BiGG, VMH, KEGG or MetaCyc, so a group may be only a fragment of its pathway.

1. HMEDS
   2-C-methyl-D-erythritol 2,4-cyclodiphosphate + 2 Reduced ferredoxin => 2 Oxidized ferredoxin + H2O + Hmbpp c  (cytosol)
   Genes: k141_19_55

2. HMEDR
   2 H+ + Hmbpp c + NADH => H2O + Isopentenyl diphosphate + NAD+  (cytosol)
   Genes: k141_71_37

3. DCPDPS
   Farnesyl diphosphate + 7 Isopentenyl diphosphate => (E,E,E,E,E,E,E,Z,Z) Decaprenyl diphosphate + 7 Diphosphate  (cytosol)
   MetaNetX MNXR97190

4. UDPDPS2
   (E,E,E,E,E,E,E,Z,Z) Decaprenyl diphosphate + Isopentenyl diphosphate + H+ => Diphosphate + Undecaprenyl diphosphate  (cytosol)
   Genes: k141_19_58
   MetaNetX MNXR105053

5. Decaprenyl synthase, EC 2.5.1.91
   Farnesyl diphosphate + 7 Isopentenyl diphosphate => All trans Decaprenyl diphosphate + 7 Diphosphate  (cytosol)
   Genes: k141_19_58
   Rhea 27802, 27803; KEGG R09249; MetaNetX MNXR97778

6. Undecaprenyl-diphosphate synthase
   All trans Decaprenyl diphosphate + Isopentenyl diphosphate + H+ => Diphosphate + Undecaprenyl diphosphate  (cytosol)
   Genes: k141_19_58
   MetaNetX MNXR105052

7. IPDPUDCT
   Geranylgeranyl diphosphate + 7 Isopentenyl diphosphate + H+ => 7 Diphosphate + Undecaprenyl diphosphate  (cytosol)
   Genes: k141_19_58

8. 2C-methyl-D-erythritol 2,4 cyclodiphosphate dehydratase
   2-C-methyl-D-erythritol 2,4-cyclodiphosphate + H+ => 1-hydroxy-2-methyl-2-(E)-butenyl 4-diphosphate + H2O  (cytosol)
   Genes: k141_19_55
   MetaNetX MNXR101447

Genes: k141_19_58, k141_71_37, k141_19_55